Steroid biosynthesis in Yarrowia lipolytica CLIB122
Subsystem of Model Exported from COBRA Toolbox (Ampholyt/ppa-yli-comparison), a genome-scale metabolic model of Yarrowia lipolytica CLIB122. It holds 30 reactions and 15 genes.

reaction | equation | compartment | EC | gene rule | PMID
R0755: farnesyl-diphosphate:farnesyl-diphosphate farnesyltransferase | 2 trans,trans-Farnesyl diphosphate → Diphosphate + Presqualene diphosphate | cytoplasm | 2.5.1.21 | YALI0A10076g | -
R9755: presqualene-diphosphate diphosphate-lyase | H+ + NADPH + Presqualene diphosphate → NADP+ + Diphosphate + Squalene | cytoplasm | 2.5.1.21 | YALI0A10076g | -
R0747: Squalene,hydrogen-donor:oxygen oxidoreductase (2,3-epoxidizing) | H+ + NADPH + Oxygen + Squalene → NADP+ + H2O + (S)-2,3-Epoxysqualene | cytoplasm | 1.14.13.132 | YALI0E15730g | -
R0754: (S)-2,3-Epoxysqualene mutase (cyclizing, lanosterol-forming) | (S)-2,3-Epoxysqualene → Lanosterol | cytoplasm | 5.4.99.7 | YALI0F04378g | -
R0744: Lanosterol,NADPH:oxygen oxidoreductase (14-methyl cleaving) | 2 H+ + 3 NADPH + 3 Oxygen + Lanosterol → 3 NADP+ + 4 H2O + Formate + 4,4-Dimethyl-5alpha-cholesta-8,14,24-trien-3beta-ol | cytoplasm | 1.14.13.70 | YALI0B05126g | -
R0748: 4,4-dimethyl-5a-cholesta-8,24-dien-3b-ol:NADP+ D14-oxidoreductase | H+ + NADPH + 4,4-Dimethyl-5alpha-cholesta-8,14,24-trien-3beta-ol → NADP+ + 14-Demethyllanosterol | cytoplasm | 1.3.1.70 | YALI0B23298g | -
R0746: NO NAME | 3 H+ + 3 NADPH + 3 Oxygen + 14-Demethyllanosterol → 3 NADP+ + 4 H2O + 4alpha-Methylzymosterol-4-carboxylate | cytoplasm | 1.14.13.72 | YALI0F11297g | -
R0742: NO NAME | NADP+ + 4alpha-Methylzymosterol-4-carboxylate → H+ + NADPH + CO2 + 3-Keto-4-methylzymosterol | cytoplasm | 1.1.1.170 | YALI0C22165g | -
R0743: 4alpha-methylzymosterol:NADP+ 3-oxidoreductase | H+ + NADPH + 3-Keto-4-methylzymosterol → NADP+ + 4alpha-Methylzymosterol | cytoplasm | 1.1.1.270 | YALI0B17644g | -
R0756: NO NAME | 3 H+ + 3 NADPH + 3 Oxygen + 4alpha-Methylzymosterol → 3 NADP+ + 4 H2O + CO2 + Zymosterol | cytoplasm | - | - | -
R0751: S-Adenosyl-L-methionine:zymosterol C-methyltransferase | S-Adenosyl-L-methionine + Zymosterol → H+ + S-Adenosyl-L-homocysteine + Fecosterol | cytoplasm | 2.1.1.41 | YALI0F08701g | -
R0757: NO NAME | Fecosterol → Episterol | cytoplasm | - | YALI0B17204g or YALI0E32065g | -
R0758: NO NAME | NADP+ + Episterol → H+ + NADPH + 5,7,24(28)-Ergostatrienol | cytoplasm | 1.14.21.6 | YALI0D20878g | -
R0759: NO NAME | NADP+ + 5,7,24(28)-Ergostatrienol → H+ + NADPH + Ergosta-5,7,22,24(28)-tetraen-3beta-ol | cytoplasm | - | YALI0A18062g | -
R0750: ergosterol:NADP+ D24(241)-oxidoreductase | H+ + NADPH + Ergosta-5,7,22,24(28)-tetraen-3beta-ol → NADP+ + Ergosterol | cytoplasm | 1.3.1.71 | YALI0D19206g | -
R1451: farnesyl-diphosphate:farnesyl-diphosphate farnesyltransferase | 2 trans,trans-Farnesyl diphosphate → Diphosphate + Presqualene diphosphate | endoplasmic_reticulum | 5.4.99.7 | YALI0F04378g | -
R1452: presqualene-diphosphate diphosphate-lyase | H+ + NADPH + Presqualene diphosphate → Diphosphate + NADP+ + Squalene | endoplasmic_reticulum | 2.5.1.21 | YALI0A10076g | -
R1446: Squalene,hydrogen-donor:oxygen oxidoreductase (2,3-epoxidizing) | H+ + NADPH + Oxygen + Squalene → H2O + NADP+ + (S)-2,3-Epoxysqualene | endoplasmic_reticulum | 1.14.13.72 | YALI0F11297g | -
R1450: (S)-2,3-Epoxysqualene mutase (cyclizing, lanosterol-forming) | (S)-2,3-Epoxysqualene → Lanosterol | endoplasmic_reticulum | 2.1.1.41 | YALI0F08701g | -
R1444: Lanosterol,NADPH:oxygen oxidoreductase (14-methyl cleaving) | 2 H+ + 3 NADPH + 3 Oxygen + Lanosterol → 4 H2O + 3 NADP+ + Formate + 4,4-Dimethyl-5alpha-cholesta-8,14,24-trien-3beta-ol | endoplasmic_reticulum | 1.1.1.270 | YALI0B17644g | -
R1447: 4,4-dimethyl-5a-cholesta-8,24-dien-3b-ol:NADP+ D14-oxidoreductase | H+ + NADPH + 4,4-Dimethyl-5alpha-cholesta-8,14,24-trien-3beta-ol → NADP+ + 14-Demethyllanosterol | endoplasmic_reticulum | 1.14.13.132 | YALI0E15730g | -
R1445: NO NAME | 3 H+ + 3 NADPH + 3 Oxygen + 14-Demethyllanosterol → 4 H2O + 3 NADP+ + 4alpha-Methylzymosterol-4-carboxylate | endoplasmic_reticulum | 1.14.13.70 | YALI0B05126g | -
R1442: NO NAME | NADP+ + 4alpha-Methylzymosterol-4-carboxylate → H+ + NADPH + CO2 + 3-Keto-4-methylzymosterol | endoplasmic_reticulum | - | YALI0E17347g | -
R1443: 4alpha-methylzymosterol:NADP+ 3-oxidoreductase | H+ + NADPH + 3-Keto-4-methylzymosterol → NADP+ + 4alpha-Methylzymosterol | endoplasmic_reticulum | 1.1.1.170 | YALI0C22165g | -
R1453: NO NAME | 3 H+ + 3 NADPH + 3 Oxygen + 4alpha-Methylzymosterol → 4 H2O + 3 NADP+ + CO2 + Zymosterol | endoplasmic_reticulum | 2.5.1.21 | YALI0A10076g | -
R1449: S-Adenosyl-L-methionine:zymosterol C-methyltransferase | S-Adenosyl-L-methionine + Zymosterol → H+ + S-Adenosyl-L-homocysteine + Fecosterol | endoplasmic_reticulum | 1.3.1.71 | YALI0D19206g | -
R1454: NO NAME | Fecosterol → Episterol | endoplasmic_reticulum | - | - | -
R1455: NO NAME | NADP+ + Episterol → H+ + NADPH + 5,7,24(28)-Ergostatrienol | endoplasmic_reticulum | - | YALI0B17204g or YALI0E32065g | -
R1456: NO NAME | NADP+ + 5,7,24(28)-Ergostatrienol → H+ + NADPH + Ergosta-5,7,22,24(28)-tetraen-3beta-ol | endoplasmic_reticulum | 1.14.21.6 | YALI0D20878g | -
R1448: ergosterol:NADP+ D24(241)-oxidoreductase | H+ + NADPH + Ergosta-5,7,22,24(28)-tetraen-3beta-ol → NADP+ + Ergosterol | endoplasmic_reticulum | 1.3.1.70 | YALI0B23298g | -